bin35.mdl (vicru93/Community-scale-metabolic-modelling-in-AD): Fructose and mannose metabolism
Organism: an organism or community that the file does not name
8 reactions and 22 genes.
The model file names no subsystems; reactions are grouped by the subsystem or pathway that their identifiers have in BiGG, VMH, KEGG or MetaCyc, so a group may be only a fragment of its pathway.

1. ATP:D-fructose-1-phosphate 6-phosphotransferase (rxn01492_c0), EC 2.7.1.56
   ATP + D-fructose-1-phosphate -> ADP + H+ + D-fructose-1,6-bisphosphate  (cytosol)
   Genes: bin35.fa_assembly.RAST.CDS.462_mRNA and bin35.fa_assembly.RAST.CDS.462
   Rhea 14216, 14214; KEGG R02071; MetaNetX MNXR139082, MNXR99652

2. D-Fructose 1-phosphate D-glyceraldehyde-3-phosphate-lyase (rxn01870_c0), EC 4.1.2.13
   D-fructose-1-phosphate <-> Glycerone-phosphate + D-Glyceraldehyde  (cytosol)
   Genes: bin35.fa_assembly.RAST.CDS.800 and bin35.fa_assembly.RAST.CDS.865 and bin35.fa_assembly.RAST.CDS.800_mRNA and bin35.fa_assembly.RAST.CDS.2232_mRNA and bin35.fa_assembly.RAST.CDS.1769_mRNA and bin35.fa_assembly.RAST.CDS.865_mRNA and bin35.fa_assembly.RAST.CDS.1769 and bin35.fa_assembly.RAST.CDS.2232
   Rhea 30854, 30852; KEGG R02568; MetaNetX MNXR140842, MNXR99460

3. L-fucose aldose-ketose-isomerase (rxn02263_c0), EC 5.3.1.25, 5.3.1.3
   L-Fucose <-> L-Fuculose  (cytosol)
   Genes: bin35.fa_assembly.RAST.CDS.2210 and bin35.fa_assembly.RAST.CDS.671
   KEGG R03163; MetaNetX MNXR107994

4. ATP:L-fuculose 1-phosphotransferase (rxn02319_c0), EC 2.7.1.51
   ATP + L-Fuculose -> ADP + H+ + L-Fuculose1-phosphate  (cytosol)
   Genes: bin35.fa_assembly.RAST.CDS.2209_mRNA and bin35.fa_assembly.RAST.CDS.2209
   Rhea 12377, 12379; KEGG R03241; MetaNetX MNXR99469

5. L-Rhamnose ketol-isomerase (rxn01761_c0), EC 5.3.1.14
   L-Rhamnose <-> L-Rhamnulose  (cytosol)
   Genes: bin35.fa_assembly.RAST.CDS.180
   KEGG R02437; MetaNetX MNXR138794

6. L-Rhamnose ketol-isomerase (rxn15337_c0), EC 5.3.1.14
   beta-L-Rhamnose <-> L-Rhamnulose  (cytosol)
   Genes: bin35.fa_assembly.RAST.CDS.180
   Rhea 23163; KEGG R02437; MetaNetX MNXR140146

7. L-Rhamnose ketol-isomerase (rxn15338_c0), EC 5.3.1.14
   alpha-L-Rhamnose <-> L-Rhamnulose  (cytosol)
   Genes: bin35.fa_assembly.RAST.CDS.180
   KEGG R02437

8. D-Mannose 6-phosphate 1,6-phosphomutase (rxn01329_c0), EC 5.4.2.8
   D-mannose-6-phosphate <-> D-Mannose1-phosphate  (cytosol)
   Genes: bin35.fa_assembly.RAST.CDS.1898 and bin35.fa_assembly.RAST.CDS.2152_mRNA and bin35.fa_assembly.RAST.CDS.2152 and bin35.fa_assembly.RAST.CDS.1118 and bin35.fa_assembly.RAST.CDS.50_mRNA and bin35.fa_assembly.RAST.CDS.50 and bin35.fa_assembly.RAST.CDS.1898_mRNA
   Rhea 11143; KEGG R01818; MetaNetX MNXR101729, MNXR138640

Genes: bin35.fa_assembly.RAST.CDS.2209_mRNA, bin35.fa_assembly.RAST.CDS.2209, bin35.fa_assembly.RAST.CDS.462_mRNA, bin35.fa_assembly.RAST.CDS.462, bin35.fa_assembly.RAST.CDS.800, bin35.fa_assembly.RAST.CDS.865, bin35.fa_assembly.RAST.CDS.800_mRNA, bin35.fa_assembly.RAST.CDS.2232_mRNA, bin35.fa_assembly.RAST.CDS.1769_mRNA, bin35.fa_assembly.RAST.CDS.865_mRNA, bin35.fa_assembly.RAST.CDS.1769, bin35.fa_assembly.RAST.CDS.2232, bin35.fa_assembly.RAST.CDS.2210, bin35.fa_assembly.RAST.CDS.671, bin35.fa_assembly.RAST.CDS.180, bin35.fa_assembly.RAST.CDS.1898, bin35.fa_assembly.RAST.CDS.2152_mRNA, bin35.fa_assembly.RAST.CDS.2152, bin35.fa_assembly.RAST.CDS.1118, bin35.fa_assembly.RAST.CDS.50_mRNA, bin35.fa_assembly.RAST.CDS.50, bin35.fa_assembly.RAST.CDS.1898_mRNA